1520815.0 (lanl/friendlyNets): Fructose and mannose metabolism
Organism: Ruminococcaceae bacterium D5
4 reactions and 3 genes.
The model file names no subsystems; reactions are grouped by the subsystem or pathway that their identifiers have in BiGG, VMH, KEGG or MetaCyc, so a group may be only a fragment of its pathway.

1. ATP:D-fructose-1-phosphate 6-phosphotransferase, EC 2.7.1.56
   ATP + D-fructose-1-phosphate => ADP + H+ + D-fructose-1,6-bisphosphate  (cytosol)
   Genes: SFJ22975.1

2. D-Fructose 1-phosphate D-glyceraldehyde-3-phosphate-lyase, EC 4.1.2.13
   D-fructose-1-phosphate <=> D-Glyceraldehyde + Glycerone-phosphate  (cytosol)
   Genes: SFJ35387.1

3. D-Mannose 6-phosphate 1,6-phosphomutase, EC 5.4.2.8
   D-mannose-6-phosphate <=> D-Mannose1-phosphate  (cytosol)
   Genes: SFI65989.1

4. D-Mannitol-1-phosphate:NAD+ 5-oxidoreductase, EC 1.1.1.140
   NAD + D-mannitol-1-phosphate => NADH + H+ + 6-O-phosphonato-beta-D-fructofuranose  (cytosol)

Genes: SFJ22975.1, SFJ35387.1, SFI65989.1